One subsystem of Limosilactobacillus_mucosae_MAG_01_testmultiplegenomes (TheMEMOLab/SalmonMicrobialGenomeAtlas_SMGA), a genome-scale metabolic model of Limosilactobacillus mucosae: 3 reactions and 1 gene.

- H2O + 1D-myo-inositol 1-phosphate(2-) -> myo-inositol + phosphate in the cytosol. Myo-Inositol 1-Phosphatase (EC 3.1.3.25), encoded by Limosilactobacillus_mucosae_MAG_01__testmultiplegenomes.RAST.CDS.302.
- H2O + 1D-myo-inositol 3-phosphate(2-) -> myo-inositol + phosphate in the cytosol. Myo-Inositol 3-Phosphatase (EC 3.1.3.25), encoded by Limosilactobacillus_mucosae_MAG_01__testmultiplegenomes.RAST.CDS.302.
- H2O + 1D-myo-inositol 4-phosphate(2-) -> myo-inositol + phosphate in the cytosol. Myo-Inositol 4-Phosphatase (EC 3.1.3.25), encoded by Limosilactobacillus_mucosae_MAG_01__testmultiplegenomes.RAST.CDS.302.

Subsystem: Inositol phosphate metabolism